Psychrobacter_sp_S40_bc35_testmultiplegenomes (TheMEMOLab/SalmonMicrobialGenomeAtlas_SMGA): Purine synthesis
Organism: an organism or community that the file does not name
13 reactions and 14 genes.

1. adenylsuccinate lyase, EC 4.3.2.2
   N6-(1,2-Dicarboxyethyl)-AMP ⇌ AMP + Fumarate  (cytosol)
   Genes: Psychrobacter_sp._S40_bc35__testmultiplegenomes.RAST.CDS.2753 or Psychrobacter_sp._S40_bc35__testmultiplegenomes.RAST.CDS.2753

2. adenylosuccinate lyase, EC 4.3.2.2
   (S)-2-[5-Amino-1-(5-phospho-D-ribosyl)imidazole-4-carboxamido]succinate ⇌ 5-Amino-1-(5-Phospho-D-ribosyl)imidazole-4-carboxamide + Fumarate  (cytosol)
   Genes: Psychrobacter_sp._S40_bc35__testmultiplegenomes.RAST.CDS.2753

3. Phosphoribosylaminoimidazolecarboxamide Formyltransferase, EC 2.1.2.3
   10-Formyltetrahydrofolate + 5-Amino-1-(5-Phospho-D-ribosyl)imidazole-4-carboxamide ⇌ 5-Formamido-1-(5-phospho-D-ribosyl)imidazole-4-carboxamide + 5,6,7,8-Tetrahydrofolate  (cytosol)
   Genes: Psychrobacter_sp._S40_bc35__testmultiplegenomes.RAST.CDS.3072

4. IMP Cyclohydrolase, EC 2.1.2.3, 3.5.4.10
   H2O + IMP ⇌ 5-Formamido-1-(5-phospho-D-ribosyl)imidazole-4-carboxamide  (cytosol)
   Genes: Psychrobacter_sp._S40_bc35__testmultiplegenomes.RAST.CDS.3072

5. 1-(5-Phosphoribosyl)-5-amino-4-imidazolecarboxamide:pyrophosphate phosphoribosyltransferase
   5-Amino-4-imidazolecarboxyamide + 5-Phospho-alpha-D-ribose 1-diphosphate → 5-Amino-1-(5-Phospho-D-ribosyl)imidazole-4-carboxamide + H+ + Diphosphate  (cytosol)
   Genes: Psychrobacter_sp._S40_bc35__testmultiplegenomes.RAST.CDS.2677

6. phosphoribosylaminoimidazole carboxylase (mutase rxn), EC 5.4.99.18
   5-amino-1-(5-phospho-D-ribosyl)imidazole-4-carboxylate ⇌ 5-phosphoribosyl-5-carboxyaminoimidazole  (cytosol)
   Genes: Psychrobacter_sp._S40_bc35__testmultiplegenomes.RAST.CDS.1418

7. Glutamine Phosphoribosyldiphosphate Amidotransferase, EC 2.4.2.14
   L-glutamine + H2O + 5-Phospho-alpha-D-ribose 1-diphosphate → L-glutamate + Diphosphate + 5-Phospho-beta-D-ribosylamine  (cytosol)
   Genes: Psychrobacter_sp._S40_bc35__testmultiplegenomes.RAST.CDS.2807

8. phosphoribosylglycinamide synthetase
   ATP + Glycine + 5-Phospho-beta-D-ribosylamine → ADP + N1-(5-Phospho-D-ribosyl)glycinamide + H+ + phosphate  (cytosol)
   Genes: Psychrobacter_sp._S40_bc35__testmultiplegenomes.RAST.CDS.2510 or Psychrobacter_sp._S40_bc35__testmultiplegenomes.RAST.CDS.2509 or Psychrobacter_sp._S40_bc35__testmultiplegenomes.RAST.CDS.2508

9. phosphoribosylglycinamide formyltransferase, irreversible
   10-Formyltetrahydrofolate + N1-(5-Phospho-D-ribosyl)glycinamide → N2-Formyl-N1-(5-phospho-D-ribosyl)glycinamide + H+ + 5,6,7,8-Tetrahydrofolate  (cytosol)
   Genes: Psychrobacter_sp._S40_bc35__testmultiplegenomes.RAST.CDS.163

10. Phosphoribosylformylglycinamidine Synthase, EC 6.3.5.3
   ATP + N2-Formyl-N1-(5-phospho-D-ribosyl)glycinamide + L-glutamine + H2O → ADP + 2-(Formamido)-N1-(5-phospho-D-ribosyl)acetamidine + L-glutamate + H+ + phosphate  (cytosol)
   Genes: (Psychrobacter_sp._S40_bc35__testmultiplegenomes.RAST.CDS.1292 or Psychrobacter_sp._S40_bc35__testmultiplegenomes.RAST.CDS.1291) and (Psychrobacter_sp._S40_bc35__testmultiplegenomes.RAST.CDS.1292 or Psychrobacter_sp._S40_bc35__testmultiplegenomes.RAST.CDS.1291)

11. phosphoribosylaminoimidazole synthase, EC 6.3.3.1
   ATP + 2-(Formamido)-N1-(5-phospho-D-ribosyl)acetamidine → ADP + 5-amino-1-(5-phospho-D-ribosyl)imidazole + 2 H+ + phosphate  (cytosol)
   Genes: Psychrobacter_sp._S40_bc35__testmultiplegenomes.RAST.CDS.162

12. phosphoribosylaminoimidazole carboxylase, EC 6.3.4.18
   5-amino-1-(5-phospho-D-ribosyl)imidazole + ATP + Bicarbonate → 5-phosphoribosyl-5-carboxyaminoimidazole + ADP + H+ + phosphate  (cytosol)
   Genes: Psychrobacter_sp._S40_bc35__testmultiplegenomes.RAST.CDS.1417

13. phosphoribosylaminoimidazolesuccinocarboxamide synthase, EC 6.3.2.6
   5-amino-1-(5-phospho-D-ribosyl)imidazole-4-carboxylate + L-aspartate + ATP → (S)-2-[5-Amino-1-(5-phospho-D-ribosyl)imidazole-4-carboxamido]succinate + ADP + H+ + phosphate  (cytosol)
   Genes: Psychrobacter_sp._S40_bc35__testmultiplegenomes.RAST.CDS.1219